One subsystem of GCA_029023865.1 (dienerlab/2026_strain_course), a genome-scale metabolic model of an organism or community that the file does not name: 76 reactions and 20 genes.

- D-Glucose + ATP => H+ + ADP + D-glucose-6-phosphate in the cytosol. ATP:D-glucose 6-phosphotransferase (EC 2.7.1.1, 2.7.1.2), encoded by CP118969_1_2260.
- D-glucose-6-phosphate <=> D-fructose-6-phosphate in the cytosol. D-glucose-6-phosphate aldose-ketose-isomerase (EC 5.3.1.9), encoded by CP118969_1_2390.
- Phosphate + D-fructose-6-phosphate => H2O + Acetylphosphate + D-Erythrose4-phosphate in the cytosol. D-fructose-6-phosphate D-erythrose-4-phosphate-lyase (adding phosphate; acetyl-phosphate-forming) (EC 4.1.2.22), encoded by CP118969_1_933.
- ATP + Acetate <=> ADP + Acetylphosphate in the cytosol. ATP:acetate phosphotransferase (EC 2.7.2.1), encoded by CP118969_1_2249 or CP118969_1_2250.
- D-fructose-6-phosphate + Glyceraldehyde3-phosphate <=> D-Erythrose4-phosphate + D-Xylulose5-phosphate in the cytosol. D-Fructose 6-phosphate:D-glyceraldehyde-3-phosphate glycolaldehyde transferase (EC 2.2.1.1), encoded by CP118969_1_800.
- D-Ribulose5-phosphate <=> D-Xylulose5-phosphate in the cytosol. D-Ribulose-5-phosphate 3-epimerase (EC 5.1.3.1), encoded by CP118969_1_2138.
- Phosphate + D-Xylulose5-phosphate => H2O + Acetylphosphate + Glyceraldehyde3-phosphate in the cytosol. D-Xylulose 5-phosphate D-glyceraldehyde-3-phosphate-lyase (adding phosphate; acetyl-phosphate-forming) (EC 4.1.2.9), encoded by CP118969_1_933.
- Phosphate + NAD + Glyceraldehyde3-phosphate <=> H+ + NADH + 1,3-Bisphospho-D-glycerate in the cytosol. D-Glyceraldehyde-3-phosphate:NAD+ oxidoreductase(phosphorylating) (EC 1.2.1.12), encoded by CP118969_1_1954 or CP118969_1_2485.
- ATP + 3-Phosphoglycerate <=> ADP + 1,3-Bisphospho-D-glycerate in the cytosol. ATP:3-phospho-D-glycerate 1-phosphotransferase (EC 2.7.2.3), encoded by CP118969_1_245.
- H+ + 1,3-Bisphospho-D-glycerate => DPG in the cytosol. 3-phospho-D-glycerate 1,2-phosphomutase (EC 5.4.2.11), encoded by CP118969_1_342.
- H2O + DPG => Phosphate + 2 H+ + 3-Phosphoglycerate in the cytosol. 2,3-bisphospho-D-glycerate 2-phosphohydrolase (EC 5.4.2.11), encoded by CP118969_1_342.
- 2-Phospho-D-glycerate <=> 3-Phosphoglycerate in the cytosol. 2-Phospho-D-glycerate 2,3-phosphomutase (EC 5.4.2.11), encoded by CP118969_1_342.
- Glyceraldehyde3-phosphate + Sedoheptulose7-phosphate <=> ribose-5-phosphate + D-Xylulose5-phosphate in the cytosol. Sedoheptulose-7-phosphate:D-glyceraldehyde-3-phosphate glycolaldehyde transferase (EC 2.2.1.1), encoded by CP118969_1_800.
- ribose-5-phosphate <=> D-Ribulose5-phosphate in the cytosol. D-ribose-5-phosphate aldose-ketose-isomerase (EC 5.3.1.6), encoded by CP118969_1_2452.
- alpha-D-Ribose 5-phosphate <=> D-Ribulose5-phosphate in the cytosol. D-ribose-5-phosphate aldose-ketose-isomerase (EC 5.3.1.6), encoded by CP118969_1_2452.
- ribose-5-phosphate + Aminofructose 6-phosphate <=> Sedoheptulose7-phosphate + Iminoerythrose 4-phosphate in the cytosol. sedoheptulose-7-phosphate:D-glyceraldehyde-3-phosphate glycolaldehydetransferase (EC 2.2.1.1), encoded by CP118969_1_800.
- Glyceraldehyde3-phosphate + Sedoheptulose7-phosphate <=> D-fructose-6-phosphate + D-Erythrose4-phosphate in the cytosol. sedoheptulose-7-phosphate:D-glyceraldehyde-3-phosphate glyceronetransferase (EC 2.2.1.2), no gene assigned.
- beta-D-Glucose 6-phosphate <=> D-fructose-6-phosphate in the cytosol. beta-D-Glucose 6-phosphate ketol-isomerase (EC 5.3.1.9), encoded by CP118969_1_2390.
- Glyceraldehyde3-phosphate + 6-O-phosphonato-beta-D-fructofuranose <=> D-Erythrose4-phosphate + D-Xylulose5-phosphate in the cytosol. beta-D-Fructose 6-phosphate:D-glyceraldehyde-3-phosphate glycolaldehyde transferase (EC 2.2.1.1), encoded by CP118969_1_800.
- TPP + D-Xylulose5-phosphate <=> Glyceraldehyde3-phosphate + 2-(1,2-Dihydroxyethyl)-TPP in the cytosol. D-xylulose-5-phosphate:thiamin diphosphate glycolaldehydetransferase (EC 2.2.1.1), encoded by CP118969_1_800.
- Glyceraldehyde3-phosphate + Sedoheptulose7-phosphate <=> D-Xylulose5-phosphate + alpha-D-Ribose 5-phosphate in the cytosol. Sedoheptulose-7-phosphate:D-glyceraldehyde-3-phosphate glycolaldehyde transferase (EC 2.2.1.1), encoded by CP118969_1_800.
- Aminofructose 6-phosphate + alpha-D-Ribose 5-phosphate <=> Sedoheptulose7-phosphate + Iminoerythrose 4-phosphate in the cytosol. sedoheptulose-7-phosphate:D-glyceraldehyde-3-phosphate glycolaldehydetransferase (EC 2.2.1.1), encoded by CP118969_1_800.
- TPP + Sedoheptulose7-phosphate <=> ribose-5-phosphate + 2-(1,2-Dihydroxyethyl)-TPP in the cytosol. D-Sedoheptulose-7-phosphate:thiamin diphosphate glycolaldehydetransferase (EC 2.2.1.1), encoded by CP118969_1_800.
- TPP + Sedoheptulose7-phosphate <=> 2-(1,2-Dihydroxyethyl)-TPP + alpha-D-Ribose 5-phosphate in the cytosol. D-Sedoheptulose-7-phosphate:thiamin diphosphate glycolaldehydetransferase (EC 2.2.1.1), encoded by CP118969_1_800.
- D-glucose-6-phosphate <=> beta-D-Glucose 6-phosphate in the cytosol. alpha-D-Glucose 6-phosphate ketol-isomerase (EC 5.3.1.9), encoded by CP118969_1_2390.
- 2-Phospho-D-glycerate <=> H2O + Phosphoenolpyruvate in the cytosol. 2-phospho-D-glycerate hydro-lyase (phosphoenolpyruvate-forming) (EC 4.2.1.11), encoded by CP118969_1_1868 or CP118969_1_276.
- H+ + ADP + Phosphoenolpyruvate => Pyruvate + ATP in the cytosol. ATP:pyruvate 2-O-phosphotransferase (EC 2.7.1.40), encoded by CP118969_1_1424.
- NAD + L-Lactate <=> H+ + Pyruvate + NADH in the cytosol. (S)-Lactate:NAD+ oxidoreductase (EC 1.1.1.27), encoded by CP118969_1_1130 or CP118969_1_1423 or CP118969_1_378 or CP118969_1_679 or CP118969_1_680.
- H+ + Phosphoenolpyruvate + GDP => Pyruvate + GTP in the cytosol. GTP:pyruvate 2-O-phosphotransferase (EC 2.7.1.40), encoded by CP118969_1_1424.
- H+ + Phosphoenolpyruvate + CDP => Pyruvate + CTP in the cytosol. CTP:pyruvate 2-O-phosphotransferase (EC 2.7.1.40), encoded by CP118969_1_1424.
- H+ + UDP + Phosphoenolpyruvate => Pyruvate + UTP in the cytosol. UTP:pyruvate 2-O-phosphotransferase (EC 2.7.1.40), encoded by CP118969_1_1424.
- H+ + Phosphoenolpyruvate + IDP => Pyruvate + ITP in the cytosol. ITP:pyruvate 2-O-phosphotransferase (EC 2.7.1.40), encoded by CP118969_1_1424.
- D-Glucose + ITP => H+ + D-glucose-6-phosphate + IDP in the cytosol. ITP:D-glucose 6-phosphotransferase (EC 2.7.1.1, 2.7.1.2), encoded by CP118969_1_2260.
- D-Fructose + ITP => H+ + IDP + D-fructose-6-phosphate in the cytosol. ITP:D-fructose 6-phosphotransferase (EC 2.7.1.1, 2.7.1.2), encoded by CP118969_1_2260.
- ITP + D-Mannose => H+ + IDP + D-mannose-6-phosphate in the cytosol. ITP:D-mannose 6-phosphotransferase (EC 2.7.1.1, 2.7.1.2), encoded by CP118969_1_2260.
- ITP + GLUM => H+ + IDP + D-Glucosamine phosphate in the cytosol. ITP:D-glucosamine 6-phosphotransferase (EC 2.7.1.1, 2.7.1.2), encoded by CP118969_1_2260.
- ITP + D-Hexose => IDP + D-Hexose 6-phosphate in the cytosol. ITP:D-hexose 6-phosphotransferase (EC 2.7.1.1, 2.7.1.2), encoded by CP118969_1_2260.
- ITP + Sorbitol => H+ + IDP + Sorbitol 6-phosphate in the cytosol. ITP:D-hexose 6-phosphotransferase (EC 2.7.1.1, 2.7.1.2), encoded by CP118969_1_2260.
- ITP + ALPHA-D-GLUCOSE => H+ + IDP + 6-O-phosphonato-alpha-D-glucopyranose in the cytosol. ITP:D-glucose 6-phosphotransferase (EC 2.7.1.1, 2.7.1.2), encoded by CP118969_1_2260.
- 6-O-phosphonato-alpha-D-glucopyranose <=> 6-O-phosphonato-beta-D-fructofuranose in the cytosol. alpha-D-Glucose 6-phosphate ketol-isomerase (EC 5.3.1.9), encoded by CP118969_1_2390.
- Phosphate + 6-O-phosphonato-beta-D-fructofuranose => H2O + Acetylphosphate + D-Erythrose4-phosphate in the cytosol. D-fructose-6-phosphate D-erythrose-4-phosphate-lyase (adding phosphate, acetyl-phosphate-forming) (EC 4.1.2.22), encoded by CP118969_1_933.
- beta-D-Glucose + ITP => H+ + IDP + beta-D-Glucose 6-phosphate in the cytosol. ITP:D-glucose 6-phosphotransferase (EC 2.7.1.1, 2.7.1.2), encoded by CP118969_1_2260.
- D-Fructose + ITP => H+ + IDP + 6-O-phosphonato-beta-D-fructofuranose in the cytosol. ITP:D-fructose 6-phosphotransferase (EC 2.7.1.1, 2.7.1.2), encoded by CP118969_1_2260.
- ITP + ALPHA-D-MANNOSE => H+ + IDP + D-mannose-6-phosphate in the cytosol. ITP:D-mannose 6-phosphotransferase (EC 2.7.1.1, 2.7.1.2), encoded by CP118969_1_2260.
- ITP + beta-D-Mannose => H+ + IDP + D-mannose-6-phosphate in the cytosol. ITP:D-mannose 6-phosphotransferase (EC 2.7.1.1, 2.7.1.2), encoded by CP118969_1_2260.
- ITP + beta-D-Glucosamine => H+ + IDP + D-Glucosamine phosphate in the cytosol. ITP:D-glucosamine 6-phosphotransferase (EC 2.7.1.1, 2.7.1.2), encoded by CP118969_1_2260.
- H+ + Phosphoenolpyruvate + dADP => Pyruvate + dATP in the cytosol. dATP:pyruvate 2-O-phosphotransferase (EC 2.7.1.40), encoded by CP118969_1_1424.
- D-Glucose + dATP => H+ + D-glucose-6-phosphate + dADP in the cytosol. dATP:D-glucose 6-phosphotransferase (EC 2.7.1.1, 2.7.1.2), encoded by CP118969_1_2260.
- D-Fructose + dATP => H+ + D-fructose-6-phosphate + dADP in the cytosol. dATP:D-fructose 6-phosphotransferase (EC 2.7.1.1, 2.7.1.2), encoded by CP118969_1_2260.
- dATP + D-Mannose => H+ + D-mannose-6-phosphate + dADP in the cytosol. dATP:D-mannose 6-phosphotransferase (EC 2.7.1.1, 2.7.1.2), encoded by CP118969_1_2260.
- dATP + GLUM => H+ + D-Glucosamine phosphate + dADP in the cytosol. dATP:D-glucosamine 6-phosphotransferase (EC 2.7.1.1, 2.7.1.2), encoded by CP118969_1_2260.
- dATP + D-Hexose => dADP + D-Hexose 6-phosphate in the cytosol. dATP:D-hexose 6-phosphotransferase (EC 2.7.1.1, 2.7.1.2), encoded by CP118969_1_2260.
- dATP + Sorbitol => H+ + dADP + Sorbitol 6-phosphate in the cytosol. dATP:D-hexose 6-phosphotransferase (EC 2.7.1.1, 2.7.1.2), encoded by CP118969_1_2260.
- dATP + ALPHA-D-GLUCOSE => H+ + dADP + 6-O-phosphonato-alpha-D-glucopyranose in the cytosol. dATP:D-glucose 6-phosphotransferase (EC 2.7.1.1, 2.7.1.2), encoded by CP118969_1_2260.
- beta-D-Glucose + dATP => H+ + dADP + beta-D-Glucose 6-phosphate in the cytosol. dATP:D-glucose 6-phosphotransferase (EC 2.7.1.1, 2.7.1.2), encoded by CP118969_1_2260.
- D-Fructose + dATP => H+ + dADP + 6-O-phosphonato-beta-D-fructofuranose in the cytosol. dATP:D-fructose 6-phosphotransferase (EC 2.7.1.1, 2.7.1.2), encoded by CP118969_1_2260.
- dATP + ALPHA-D-MANNOSE => H+ + D-mannose-6-phosphate + dADP in the cytosol. dATP:D-mannose 6-phosphotransferase (EC 2.7.1.1, 2.7.1.2), encoded by CP118969_1_2260.
- dATP + beta-D-Mannose => H+ + D-mannose-6-phosphate + dADP in the cytosol. dATP:D-mannose 6-phosphotransferase (EC 2.7.1.1, 2.7.1.2), encoded by CP118969_1_2260.
- dATP + beta-D-Glucosamine => H+ + D-Glucosamine phosphate + dADP in the cytosol. dATP:D-glucosamine 6-phosphotransferase (EC 2.7.1.1, 2.7.1.2), encoded by CP118969_1_2260.
- H+ + Phosphoenolpyruvate + dGDP => Pyruvate + dGTP in the cytosol. dGTP:pyruvate 2-O-phosphotransferase (EC 2.7.1.40), encoded by CP118969_1_1424.
- H+ + Phosphoenolpyruvate + NDP => Pyruvate + NTP in the cytosol. NTP:pyruvate O2-phosphotransferase (EC 2.7.1.40), encoded by CP118969_1_1424.
- ATP + D-Fructose => H+ + ADP + D-fructose-6-phosphate in the cytosol. ATP:D-fructose 6-phosphotransferase (EC 2.7.1.1, 2.7.1.2), encoded by CP118969_1_2260.
- ATP + D-Mannose => H+ + ADP + D-mannose-6-phosphate in the cytosol. ATP:D-mannose 6-phosphotransferase (EC 2.7.1.1, 2.7.1.2), encoded by CP118969_1_2260.
- beta-D-Glucose + ATP => H+ + ADP + beta-D-Glucose 6-phosphate in the cytosol. ATP:beta-D-glucose 6-phosphotransferase (EC 2.7.1.1, 2.7.1.2), encoded by CP118969_1_2260.
- ATP + GLUM => H+ + ADP + D-Glucosamine phosphate in the cytosol. ATP:D-glucosamine 6-phosphotransferase (EC 2.7.1.1, 2.7.1.2), encoded by CP118969_1_2260.
- ATP + D-Hexose => ADP + D-Hexose 6-phosphate in the cytosol. ATP:D-hexose 6-phosphotransferase (EC 2.7.1.1, 2.7.1.2), encoded by CP118969_1_2260.
- ATP + Sorbitol => H+ + ADP + Sorbitol 6-phosphate in the cytosol. ATP:D-hexose 6-phosphotransferase (EC 2.7.1.1, 2.7.1.2), encoded by CP118969_1_2260.
- NAD + 3-Mercaptolactate <=> H+ + NADH + Mercaptopyruvate in the cytosol. 3-Mercaptolactate:NAD+ oxidoreductase (EC 1.1.1.27), encoded by CP118969_1_1130 or CP118969_1_1423 or CP118969_1_378 or CP118969_1_679 or CP118969_1_680.
- 3-Phospho-D-erythronate <=> H2O + Phosphoenol-4-deoxy-3-tetrulosonate in the cytosol. 3-Phospho-D-erythronate hydro-lyase (EC 4.2.1.11), encoded by CP118969_1_1868 or CP118969_1_276.
- ATP + D-Fructose => H+ + ADP + 6-O-phosphonato-beta-D-fructofuranose in the cytosol. ATP:D-fructose 6-phosphotransferase (EC 2.7.1.1, 2.7.1.2), encoded by CP118969_1_2260.
- ATP + ALPHA-D-MANNOSE => H+ + ADP + D-mannose-6-phosphate in the cytosol. ATP:D-mannose 6-phosphotransferase (EC 2.7.1.1, 2.7.1.2), encoded by CP118969_1_2260.
- ATP + beta-D-Mannose => H+ + ADP + D-mannose-6-phosphate in the cytosol. ATP:D-mannose 6-phosphotransferase (EC 2.7.1.1, 2.7.1.2), encoded by CP118969_1_2260.
- ATP + ALPHA-D-GLUCOSE => H+ + ADP + 6-O-phosphonato-alpha-D-glucopyranose in the cytosol. ATP:alpha-D-glucose 6-phosphotransferase (EC 2.7.1.1, 2.7.1.2), encoded by CP118969_1_2260.
- ATP + beta-D-Glucosamine => H+ + ADP + D-Glucosamine phosphate in the cytosol. ATP:D-glucosamine 6-phosphotransferase (EC 2.7.1.1, 2.7.1.2), encoded by CP118969_1_2260.
- ATP + FRUCTOSE => H+ + ADP + 6-O-phosphonato-beta-D-fructofuranose in the cytosol. ATP:D-fructose 6-phosphotransferase (EC 2.7.1.1, 2.7.1.2), encoded by CP118969_1_2260.
- L-ribulose-5-phosphate <=> L-Xylulose 5-phosphate in the cytosol. Ribulose Phosphate 3 Epimerase (EC 5.1.3.1), encoded by CP118969_1_2138.

Subsystem: BIFIDOSHUNT2